Methanothermobacter_A_sp_ (MetabioinfomicsLab/Sanguineti_2025_code): L-leucine biosynthesis
Organism: an organism or community that the file does not name
3 reactions and 1 gene.

1. (2R,3S)-3-methylmalate:NAD+ oxidoreductase, EC 1.1.1.85
   NAD + D-erythro-3-Methylmalate => CO2 + NADH + 2-Oxobutyrate  (cytosol)
   Genes: mca_mca_bin_63425_contig_68155_1135_2064

2. 3-Isopropylmalate:NAD+ oxidoreductase, EC 1.1.1.85
   NAD + 3-Isopropylmalate <=> H+ + NADH + 2-isopropyl-3-oxosuccinate  (cytosol)
   Genes: mca_mca_bin_63425_contig_68155_1135_2064

3. 3-isopropylmalate dehydrogenase, EC 1.1.1.85
   NAD + 3-Isopropylmalate => CO2 + NADH + 4MOP  (cytosol)
   Genes: mca_mca_bin_63425_contig_68155_1135_2064